Miscellaneous in Escherichia coli 95 0943
Subsystem of AGORA2 Escherichia coli 95 0943, a genome-scale metabolic model of Escherichia coli 95 0943, version 2.01. It holds 16 reactions and 31 genes.

- ADP + beta-L-Aldose 1-phosphate <-> ADP-aldose + hydrogenphosphate in the cytosol. ADP:alpha-D-aldose-1-phosphate adenylyltransferase, encoded by WP_001090366.1.
- Amide + Water <-> R total + Ammonium in the cytosol. Amide hydrolase, encoded by EC950943_RS01725 or WP_001301638.1.
- 2,3-bisphosphonato-D-glycerate(5-) + ATP + proton <-> ADP + Cyclic 2,3-bisphospho-D-glycerate + hydrogenphosphate in the cytosol. cyclic 2,3-diphosphoglycerate synthase, encoded by WP_001219242.1 or EC950943_RS07830.
- L-arginine + Glyceraldehyde 3-phosphate <-> proton + L-N2-(2-Carboxyethyl)arginine + hydrogenphosphate in the cytosol. D-Glyceraldehyde 3-phosphate phosphatase, encoded by EC950943_RS05660 or WP_000357265.1.
- Carbon dioxide + Water <-> proton + Bicarbonate in the cytosol. Carboxylic Acid Dissociation (EC 4.2.1.1), encoded by (EC950943_RS22340 or EC950943_RS23570 or WP_000658652.1) or WP_000651595.1. MetaNetX MNXR2856.
- Peptidylproline-(Omega=0) <-> Peptidylproline-(Omega=180) in the cytosol. Peptidylproline Cis-Trans-Isomerase (EC 5.2.1.8), encoded by WP_000861334.1. Rhea 16240; KEGG R04273.
- N-Substituted-Aminoacyl-tRNA + Water -> N-Substituted-Amino-Acid + tRNA in the cytosol. Aminoacyl-tRNA Aminoacylhydrolase (EC 3.1.1.29), encoded by EC950943_RS02395. Rhea 54451; KEGG R04238.
- Peptide-2-[3-Carboxy-3-(Methylammonio)Propyl]-L-Histidine + S-Adenosyl-L-homocysteine + proton <-> Peptide-2-(3-Carboxy-3-Aminopropyl)-L-Histidine + S-Adenosyl-L-methionine in the cytosol. S-Adenosyl-L-Methionine:2- (3-Carboxy-3-Aminopropyl)-L-Histidine Methyltransferase (EC 2.1.1.98), encoded by WP_000838077.1 or EC950943_RS18325 or WP_000068725.1. Rhea 36422; KEGG R04481.
- 2-Hydroxymethylnaphthalene + Nicotinamide adenine dinucleotide <-> 2-Naphthaldehyde + proton + Nicotinamide adenine dinucleotide - reduced in the cytosol. alcohol:NAD+ oxidoreductase, encoded by EC950943_RS22400 or EC950943_RS14855 or EC950943_RS03705 or EC950943_RS16355 or EC950943_RS00405.
- 1-Hydroxymethylnaphthalene + Nicotinamide adenine dinucleotide <-> 1-Naphthaldehyde + proton + Nicotinamide adenine dinucleotide - reduced in the cytosol. alcohol:NAD+ oxidoreductase, encoded by EC950943_RS00405 or EC950943_RS16355 or EC950943_RS03705 or EC950943_RS14855 or EC950943_RS22400.
- Water + Phosphate monoester <-> proton + alcohol + hydrogenphosphate in the cytosol. Orthophosphoric-monoester phosphohydrolase (alkaline optimum), encoded by WP_000985542.1 or WP_000114286.1.
- Nicotinamide adenine dinucleotide + Peptide diphthamide <-> proton + Nicotinamide + Peptide N-(ADP-D-ribosyl)diphthamide in the cytosol. NAD+:peptide-diphthamide N-(ADP-D-ribosyl)transferase, encoded by WP_000477811.1 or EC950943_RS24260.
- Primary alcohol + Nicotinamide adenine dinucleotide <-> Aldehyde + proton + Nicotinamide adenine dinucleotide - reduced in the cytosol. primary_alcohol:NAD+ oxidoreductase, encoded by EC950943_RS22400 or EC950943_RS14855 or EC950943_RS00405 or EC950943_RS03705 or EC950943_RS16355.
- [Acetyl-CoA carboxylase] phosphate + Water <-> [Acetyl-CoA carboxylase] + proton + hydrogenphosphate in the cytosol. [Acetyl-CoA carboxylase] phosphate phosphohydrolase, encoded by WP_000057871.1 or WP_000482901.1.
- Hydrogen peroxide + methanol -> formaldehyde + 2 Water in the cytosol. Peroxidase (Multiple Substrates) (EC 1.11.1.21, 1.11.1.6, 1.11.1.7), encoded by (EC950943_RS13395 or EC950943_RS18020 or EC950943_RS01790 or WP_000488340.1) or (EC950943_RS01790 or EC950943_RS18020). Rhea 30694; KEGG R00602; MetaNetX MNXR103159.
- Secondary alcohol + Nicotinamide adenine dinucleotide <-> proton + Ketone + Nicotinamide adenine dinucleotide - reduced in the cytosol. Secondary_alcohol:NAD+ oxidoreductase, encoded by EC950943_RS14855 or EC950943_RS22400 or EC950943_RS16355 or EC950943_RS03705 or EC950943_RS00405.